# Pyrimidine metabolism - Psychrobacter sp. YP14
KEGG pathway psyy00240
Organism: Psychrobacter sp. YP14 (Prokaryotes > Bacteria > other Gammaproteobacteria > Psychrobacter)
The steps and any description are KEGG's general ones. This genome's genes are matched to them by orthology.
Class: Metabolism > Nucleotide metabolism

Pyrimidine deoxyribonucleotide biosynthesis, UDP => dTTP (module M00938, complete in this genome):
Step 1: UDP => dUDP. dUDP + Thioredoxin disulfide + H2O <=> Thioredoxin + UDP (R02018, EC 1.17.4.1). Catalysed by ribonucleoside-diphosphate reductase alpha chain: DLE54_07275; ribonucleoside-diphosphate reductase beta chain: DLE54_07280.
Step 2: dUDP <=> dUTP. ATP + dUDP <=> ADP + dUTP (R02331, EC 2.7.4.6). Catalysed by nucleoside-diphosphate kinase: DLE54_08980.
Step 3: dUTP => dUMP. dUTP + H2O <=> dUMP + Diphosphate (R02100, EC 3.6.1.23). Catalysed by dUTP diphosphatase: DLE54_08565.
Step 4: dUMP => dTMP. dUMP + 5,10-Methylenetetrahydrofolate <=> Dihydrofolate + dTMP (R02101, EC 2.1.1.45). Catalysed by thymidylate synthase: DLE54_11315.
Step 5: dTMP => dTDP. ATP + dTMP <=> ADP + dTDP (R02094, EC 2.7.4.9). Catalysed by dTMP kinase: DLE54_00680.
Step 6: dTDP <=> dTTP. ATP + dTDP <=> ADP + dTTP (R02093, EC 2.7.4.6). Catalysed by nucleoside-diphosphate kinase: DLE54_08980.

Pyrimidine ribonucleotide biosynthesis, UMP => UDP/UTP,CDP/CTP (module M00052, complete in this genome):
Step 1: UMP <=> UDP. ATP + UMP <=> ADP + UDP (R00158, EC 2.7.4.22). Catalysed by uridylate kinase: DLE54_08425.
Step 2: UDP <=> UTP. ATP + UDP <=> ADP + UTP (R00156, EC 2.7.4.6). Catalysed by nucleoside-diphosphate kinase: DLE54_08980.
Step 3: UTP => CTP. ATP + UTP + Ammonia <=> ADP + Orthophosphate + CTP (R00571, EC 6.3.4.2). Catalysed by CTP synthase: pyrG (DLE54_07760). Alternatively: ATP + UTP + L-Glutamine + H2O <=> ADP + Orthophosphate + CTP + L-Glutamate (R00573, EC 6.3.4.2). Catalysed by CTP synthase: pyrG.
Step 4: CTP <=> CDP. ATP + CDP <=> ADP + CTP (R00570, EC 2.7.4.6). Catalysed by nucleoside-diphosphate kinase: DLE54_08980.

Deoxyribonucleotide biosynthesis, ADP/GDP/CDP/UDP => dATP/dGTP/dCTP/dUTP (module M00053, complete in this genome):
Step 1: ADP => dADP. dADP + Thioredoxin disulfide + H2O <=> Thioredoxin + ADP (R02017, EC 1.17.4.1). Catalysed by ribonucleoside-diphosphate reductase alpha chain: DLE54_07275; ribonucleoside-diphosphate reductase beta chain: DLE54_07280.
Step 2: dADP => dATP. ATP + dADP <=> ADP + dATP (R01137, EC 2.7.4.6). Catalysed by nucleoside-diphosphate kinase: DLE54_08980.
Step 3: New starting compound: GDP => dGDP. dGDP + Thioredoxin disulfide + H2O <=> GDP + Thioredoxin (R02019, EC 1.17.4.1). Catalysed by ribonucleoside-diphosphate reductase alpha chain: DLE54_07275; ribonucleoside-diphosphate reductase beta chain: DLE54_07280.
Step 4: dGDP => dGTP. ATP + dGDP <=> ADP + dGTP (R01857, EC 2.7.4.6). Catalysed by nucleoside-diphosphate kinase: DLE54_08980.
Step 5: New starting compound: CDP => dCDP. dCDP + Thioredoxin disulfide + H2O <=> Thioredoxin + CDP (R02024, EC 1.17.4.1). Catalysed by ribonucleoside-diphosphate reductase alpha chain: DLE54_07275; ribonucleoside-diphosphate reductase beta chain: DLE54_07280.
Step 6: dCDP <=> dCTP. ATP + dCDP <=> ADP + dCTP (R02326, EC 2.7.4.6). Catalysed by nucleoside-diphosphate kinase: DLE54_08980.
Step 7: New starting compound: UDP => dUDP. Reaction R02018 (DLE54_07275, DLE54_07280), as in step 1 of module M00938.
Step 8: dUDP <=> dUTP. Reaction R02331 (DLE54_08980), as in step 2 of module M00938.

De novo pyrimidine biosynthesis, glutamine (+ PRPP) => UMP (module M00051, partly present):
Step 1: L-Glutamine => Carbamoyl phosphate. 2 ATP + L-Glutamine + HCO3- + H2O <=> 2 ADP + Orthophosphate + L-Glutamate + Carbamoyl phosphate (R00575, EC 6.3.5.5). Catalysed by carbamoyl-phosphate synthase large subunit: carB (DLE54_04185); carbamoyl-phosphate synthase small subunit: DLE54_04190.
Step 2: Carbamoyl phosphate => N-Carbamoyl-L-aspartate. Carbamoyl phosphate + L-Aspartate <=> Orthophosphate + N-Carbamoyl-L-aspartate (R01397, EC 2.1.3.2). Catalysed by aspartate carbamoyltransferase catalytic subunit: pyrB (DLE54_08725).
Step 3: N-Carbamoyl-L-aspartate <=> (S)-Dihydroorotate. (S)-Dihydroorotate + H2O <=> N-Carbamoyl-L-aspartate (R01993, EC 3.5.2.3). Catalysed by dihydroorotase: DLE54_07705, DLE54_08720.
Step 4: (S)-Dihydroorotate <=> Orotate. (S)-Dihydroorotate + Quinone <=> Orotate + Hydroquinone (R01868, EC 1.3.5.2). Catalysed by dihydroorotate dehydrogenase: DLE54_04715.
Step 5: Orotate + 5-Phospho-alpha-D-ribose 1-diphosphate <=> Orotidine 5'-phosphate. Orotidine 5'-phosphate + Diphosphate <=> Orotate + 5-Phospho-alpha-D-ribose 1-diphosphate (R01870, EC 2.4.2.10). Catalysed by orotate phosphoribosyltransferase: DLE54_02665.
Step 6: Orotidine 5'-phosphate => UMP. Orotidine 5'-phosphate <=> UMP + CO2 (R00965, EC 4.1.1.23). Catalysed by orotidine-5'-phosphate decarboxylase: DLE54_04765.

Further reactions:
  Uracil => (Z)-3-Ureidoacrylate peracid. Uracil + Reduced FMN + Oxygen <=> (Z)-3-Ureidoacrylate peracid + FMN (R09936, EC 1.14.99.46). Catalysed by flavin reductase: DLE54_11040.
  Uracil => UMP. UMP + Diphosphate <=> Uracil + 5-Phospho-alpha-D-ribose 1-diphosphate (R00966, EC 2.4.2.9). Catalysed by uracil phosphoribosyltransferase: DLE54_10915.
  UMP => Uridine. UMP + H2O <=> Uridine + Orthophosphate (R00963, EC 3.1.3.5). Catalysed by 5'-nucleotidase: DLE54_10210.
  Uridine <=> Uracil. Uridine + Orthophosphate <=> Uracil + alpha-D-Ribose 1-phosphate (R01876, EC 2.4.2.2). Catalysed by purine/pyrimidine-nucleoside phosphorylase: DLE54_00785, DLE54_04345.
  dUMP => dUDP. ATP + dUMP <=> ADP + dUDP (R02098, EC 2.7.4.9). Catalysed by dTMP kinase: DLE54_00680.
  dUMP => Deoxyuridine. dUMP + H2O <=> Deoxyuridine + Orthophosphate (R02102, EC 3.1.3.5). Catalysed by 5'-nucleotidase: DLE54_10210.
  dTMP => Thymidine. dTMP + H2O <=> Thymidine + Orthophosphate (R01569, EC 3.1.3.5). Catalysed by 5'-nucleotidase: DLE54_10210.
  Thymidine <=> Thymine + 2-Deoxy-D-ribose 1-phosphate. Thymidine + Orthophosphate <=> Thymine + 2-Deoxy-D-ribose 1-phosphate (R01570, EC 2.4.2.2). Catalysed by purine/pyrimidine-nucleoside phosphorylase: DLE54_00785, DLE54_04345.
  dTTP => dTMP. dTTP + H2O <=> dTMP + Diphosphate (R11323, EC 3.6.1.9, 3.6.1.-). Catalysed by nucleoside triphosphate diphosphatase: DLE54_01375; nucleoside triphosphate pyrophosphatase: maf (DLE54_02165).
  UTP => UMP. UTP + H2O <=> UMP + Diphosphate (R00662, EC 3.6.1.9, 3.6.1.-). Catalysed by nucleoside triphosphate diphosphatase: DLE54_01375; nucleoside triphosphate pyrophosphatase: maf; UTP pyrophosphatase: DLE54_00710.
  CTP => CMP. CTP + H2O <=> CMP + Diphosphate (R00515, EC 3.6.1.9, 3.6.1.-). Catalysed by nucleoside triphosphate diphosphatase: DLE54_01375; nucleoside triphosphate pyrophosphatase: maf.
  Cytosine <=> Cytidine. Cytidine + Orthophosphate <=> Cytosine + alpha-D-Ribose 1-phosphate (R02296, EC 2.4.2.2). Catalysed by purine/pyrimidine-nucleoside phosphorylase: DLE54_00785, DLE54_04345.
  CMP => Cytidine. CMP + H2O <=> Cytidine + Orthophosphate (R00511, EC 3.1.3.5). Catalysed by 5'-nucleotidase: DLE54_10210.
  CMP <=> CDP. ATP + CMP <=> ADP + CDP (R00512, EC 2.7.4.25). Catalysed by CMP/dCMP kinase: DLE54_07330.
  dCMP => Deoxycytidine. dCMP + H2O <=> Deoxycytidine + Orthophosphate (R01664, EC 3.1.3.5). Catalysed by 5'-nucleotidase: DLE54_10210.
  dCMP <=> dCDP. ATP + dCMP <=> ADP + dCDP (R01665, EC 2.7.4.25). Catalysed by CMP/dCMP kinase: DLE54_07330.
  2'-Deoxy-5-hydroxymethylcytidine-5'-diphosphate => 2'-Deoxy-5-hydroxymethylcytidine-5'-triphosphate. 2'-Deoxy-5-hydroxymethylcytidine-5'-diphosphate + ATP <=> 2'-Deoxy-5-hydroxymethylcytidine-5'-triphosphate + ADP (R00139, EC 2.7.4.6). Catalysed by nucleoside-diphosphate kinase: DLE54_08980.
  dCTP => dUTP. dCTP + H2O <=> dUTP + Ammonia (R02325, EC 3.5.4.13). Catalysed by dCTP deaminase: DLE54_07905.

Compounds on the reference map, across all species:
UDP; DNA; RNA; CMP; CTP; L-Glutamine; UTP; Urea; beta-Alanine; UMP; Uracil; CDP; 5-Phospho-alpha-D-ribose 1-diphosphate; Carbamoyl phosphate; Thymine; Thymidine; 3-Oxopropanoate; dCMP; Orotate; Uridine; (S)-Dihydroorotate; dTDP; dTMP; dUMP; Cytosine; Malonate; 5,6-Dihydrouracil; N-Carbamoyl-L-aspartate; dCTP; dTTP; dUTP; Cytidine; Deoxyuridine; 2-Deoxy-D-ribose 1-phosphate; dCDP; Barbiturate; Deoxycytidine; 3',5'-Cyclic CMP; 3-Hydroxypropanoate; Orotidine 5'-phosphate; Pseudouridine 5'-phosphate; (R)-3-Amino-2-methylpropanoate; dUDP; 3'-UMP; Carbamate; Pseudouridine; Methylmalonate; 2',3'-Cyclic CMP; 2',3'-Cyclic UMP; 5-Methylcytosine; 3-Ureidopropionate; 5-Hydroxymethyldeoxycytidylate; 5-Methylbarbiturate; 3'-CMP; P1,P4-Bis(5'-uridyl) tetraphosphate; 2'-Deoxy-5-hydroxymethylcytidine-5'-diphosphate; 2'-Deoxy-5-hydroxymethylcytidine-5'-triphosphate; 3-Oxo-3-ureidopropanoate; (Z)-3-Ureidoacrylate peracid; (Z)-3-Peroxyaminoacrylate; Aminoacrylate; Ureidoacrylate; 3-Oxo-3-ureidoisobutyrate; (R)-5,6-Dihydrothymine; (R)-3-Ureidoisobutyrate; 3',5'-Cyclic UMP

Modules complete in this genome:
  Pyrimidine ribonucleotide biosynthesis, UMP => UDP/UTP,CDP/CTP (M00052)
  Deoxyribonucleotide biosynthesis, ADP/GDP/CDP/UDP => dATP/dGTP/dCTP/dUTP (M00053)
  Pyrimidine deoxyribonucleotide biosynthesis, UDP => dTTP (M00938)

Related pathways:
  Pentose phosphate pathway; Arginine biosynthesis; Alanine, aspartate and glutamate metabolism; Valine, leucine and isoleucine degradation; beta-Alanine metabolism
